One subsystem of AGORA2 Streptococcus agalactiae BSU96, a genome-scale metabolic model of Streptococcus agalactiae BSU96, version 2.01: 16 reactions and 25 genes.

1. ATP:erythritol 4-phosphotransferase
   ATP + Erythritol <-> ADP + D-Erythritol 4-phosphate  (cytosol)
   Genes: WP_000093530.1 or SAG0105_RS116460

2. Fructose-2, 6-Bisphosphate 2-Phosphatase, EC 3.1.3.46
   beta-D-fructofuranose 2,6-bisphosphate(4-) + Water -> D-Fructose 6-phosphate + hydrogenphosphate  (cytosol)
   Genes: SAG0105_RS117565
   KEGG R02731; MetaNetX MNXR99466

3. ADP:D-fructose-6-phosphate 1-phosphotransferase
   ADP + D-Fructose 6-phosphate <-> AMP + D-Fructose 1,6-bisphosphate + proton  (cytosol)
   Genes: SAG0105_RS118255 or WP_000065861.1

4. ITP:D-fructose-6-phosphate 1-phosphotransferase
   D-Fructose 6-phosphate + ITP(3-) <-> D-Fructose 1,6-bisphosphate + proton + IDP(3-)  (cytosol)
   Genes: SAG0105_RS118430

5. D-Fructose-6-phosphate D-erythrose-4-phosphate-lyase, EC 4.1.2.22
   D-Fructose 6-phosphate + hydrogenphosphate -> Acetyl phosphate + D-Erythrose 4-phosphate + Water  (cytosol)
   Genes: SAG0105_RS118300
   MetaNetX MNXR84793

6. Mannose-6-Phosphate Isomerase, EC 5.3.1.8
   D-Mannose 6-phosphate <-> D-Fructose 6-phosphate  (cytosol)
   Genes: WP_001294265.1 or SAG0105_RS114075 or SAG0105_RS114240
   KEGG R01819; MetaNetX MNXR101382

7. UTP:D-Fructose-6-Phosphate 1-Phosphotransferase
   D-Fructose 6-phosphate + UTP -> D-Fructose 1,6-bisphosphate + proton + UDP  (cytosol)
   Genes: SAG0105_RS118430
   MetaNetX MNXR105312

8. Fucokinase, EC 2.7.1.52
   ATP + L-fucose -> ADP + L-Fucose 1-phosphate + proton  (cytosol)
   Genes: SAG0105_RS117500 or WP_000640758.1
   MetaNetX MNXR99595

9. Rhamnulose-1-phosphate aldolase, EC 4.1.2.19
   L-Rhamnulose 1-phosphate <-> Dihydroxyacetone phosphate + (S)-lactaldehyde  (cytosol)
   Genes: SAG0105_RS118300
   MetaNetX MNXR84117

10. D-Fructose 1-Phosphate D-Glyceraldehyde-3-Phosphate-Lyase, EC 4.1.2.13
   D-Fructose 1-phosphate <-> Dihydroxyacetone phosphate + D-Glyceraldehyde  (cytosol)
   Genes: SAG0105_RS118215
   Rhea 30854; KEGG R02568; MetaNetX MNXR99460

11. Triokinase, EC 2.7.1.28
   ATP + D-Glyceraldehyde -> ADP + Glyceraldehyde 3-phosphate + proton  (cytosol)
   Genes: SAG0105_RS118555 or WP_000869897.1 or SAG0105_RS113235 or SAG0105_RS119945 or SAG0105_RS0111010
   KEGG R01059; MetaNetX MNXR104940

12. salicylaldehyde:NAD+ oxidoreductase
   Water + Nicotinamide adenine dinucleotide + Salicylaldehyde <-> 2 proton + Nicotinamide adenine dinucleotide - reduced + Salicylic acid, o-Hydroxybenzoic acid  (cytosol)
   Genes: SAG0105_RS112390 or WP_000542446.1

13. xylose isomerase, EC 5.3.1.5
   D-glucose <-> D-Fructose  (cytosol)
   Genes: SAG0105_RS115820 or QOR44_RS02235
   MetaNetX MNXR93649

14. Hexokinase (D-Fructose:ATP), EC 2.7.1.1, 2.7.1.4
   ATP + D-Fructose -> ADP + D-Fructose 6-phosphate + proton  (cytosol)
   Genes: SAG0105_RS114245 or WP_000164273.1
   KEGG R00867; MetaNetX MNXR100614

15. Ketohexokinase, EC 2.7.1.3
   ATP + D-Fructose -> ADP + D-Fructose 1-phosphate + proton  (cytosol)
   Genes: SAG0105_RS111855
   Rhea 18148; KEGG R00866; MetaNetX MNXR100936

16. UTP:D-Tagatose 6-phosphate 1-phosphotransferase
   D-Tagatose 6-phosphate + UTP <-> proton + D-Tagatose 1,6-biphosphate + UDP  (cytosol)
   Genes: SAG0105_RS118430

Genes: SAG0105_RS118255, WP_000065861.1, WP_000093530.1, SAG0105_RS116460, SAG0105_RS118300, SAG0105_RS118215, SAG0105_RS117565, SAG0105_RS117500, WP_000640758.1, SAG0105_RS114245, WP_000164273.1, SAG0105_RS118430, SAG0105_RS111855, WP_001294265.1, SAG0105_RS114075, SAG0105_RS114240, SAG0105_RS112390, WP_000542446.1, SAG0105_RS118555, WP_000869897.1, SAG0105_RS113235, SAG0105_RS119945, SAG0105_RS0111010, SAG0105_RS115820, QOR44_RS02235

Subsystem: Fructose and mannose metabolism